A KEGG organism pathway
Organism: Corynebacterium diphtheriae VA01 (Prokaryotes > Bacteria > Actinomycetota > Corynebacterium)
Projected from a reference pathway through KEGG orthologs, so not all of it need apply to this organism.
Only part of this genome's gene assignments is listed here.

[Genes]
* dnaK (CDVA01_1940): molecular chaperone DnaK [K04043]
* groEL1 (CDVA01_0462): chaperonin GroEL [K04077; EC 5.6.1.7]
* groEL2 (CDVA01_1851): chaperonin GroEL [K04077; EC 5.6.1.7]

Name of this pathway: Integrated stress response (ISR) signaling pathway - Corynebacterium diphtheriae VA01
KEGG pathway cdv04156
Class: Cellular Processes > Cell growth and death
